One subsystem of iUMN146_1321 (pascalaldo/bigg_models_data), a genome-scale metabolic model of an organism or community that the file does not name: 9 reactions and 12 genes.
The model file names no subsystems; reactions are grouped by the subsystem or pathway that their identifiers have in BiGG, VMH, KEGG or MetaCyc, so a group may be only a fragment of its pathway.

reaction | equation | compartment | EC | gene rule | PMID
alanine racemase | L-Alanine ⇌ D-Alanine | cytosol | 5.1.1.1 | UM146_11135 or UM146_20395 | -
D-Amino acid dehydrogenase | D-Alanine + FAD + H2O → FADH2 + Ammonium + Pyruvate | cytosol | 1.4.99.1 | UM146_11140 | -
L-alanine transaminase | 2-Oxoglutarate + L-Alanine ⇌ L-Glutamate + Pyruvate | cytosol | 2.6.1.2 | UM146_05365 or UM146_04705 | -
aspartate transaminase | 2-Oxoglutarate + L-Aspartate ⇌ L-Glutamate + Oxaloacetate | cytosol | 2.6.1.1 | UM146_12910 | -
L-asparaginase | L-Asparagine + H2O → L-Aspartate + Ammonium | periplasm | 3.5.1.1, 3.5.1.38, 3.5.5.4 | UM146_01730 | -
L-asparaginase | L-Asparagine + H2O → L-Aspartate + Ammonium | cytosol | 3.5.1.1, 3.5.1.38, 3.5.5.4 | UM146_08310 or UM146_13510 | -
asparagine synthase (glutamine-hydrolysing) | L-Aspartate + ATP + L-Glutamine + H2O → AMP + L-Asparagine + L-Glutamate + H+ + Diphosphate | cytosol | 6.3.5.4 | UM146_14235 | -
asparagine synthetase | L-Aspartate + ATP + Ammonium → AMP + L-Asparagine + H+ + Diphosphate | cytosol | 6.3.1.1, 6.3.5.4 | UM146_18910 | -
L-aspartase | L-Aspartate → Fumarate + Ammonium | cytosol | 4.3.1.1 | UM146_20935 | -

Genes: UM146_11135, UM146_20395, UM146_05365, UM146_04705, UM146_08310, UM146_13510, UM146_01730, UM146_14235, UM146_18910, UM146_20935, UM146_12910, UM146_11140

Subsystem: Alanine and Aspartate Metabolism